A KEGG organism pathway
Organism: Streptacidiphilus sp. PB12-B1b (Prokaryotes > Bacteria > Actinomycetota > Kitasatosporales)
The steps and any description are KEGG's general ones. This genome's genes are matched to them by orthology.
Only part of this genome's gene assignments is listed here.

Reaction sequence 1 (genes listed for only part of it):
Step 1: beta-D-Glucose 6-phosphate => D-Glucono-1,5-lactone 6-phosphate. Reaction R02736 or R10907.
Step 2: D-Glucono-1,5-lactone 6-phosphate => 6-Phospho-D-gluconate. Reaction R02035.
Step 3: 6-Phospho-D-gluconate => D-Ribulose 5-phosphate. 6-Phospho-D-gluconate + NADP+ <=> D-Ribulose 5-phosphate + CO2 + NADPH + H+ (R01528, EC 1.1.1.44). Catalysed by 6-phosphogluconate dehydrogenase: gnd (GXW83_00015), gndA (GXW83_16940). Alternatively: 6-Phospho-D-gluconate + NAD+ <=> D-Ribulose 5-phosphate + CO2 + NADH + H+ (R10221, EC 1.1.1.343). Catalysed by 6-phosphogluconate dehydrogenase: gnd, gndA.

Further reactions:
D-Fructose 6-phosphate => D-Fructose 1,6-bisphosphate. ATP + D-Fructose 6-phosphate <=> ADP + D-Fructose 1,6-bisphosphate (R00756, EC 2.7.1.11). Catalysed by ATP-dependent phosphofructokinase / diphosphate-dependent phosphofructokinase: GXW83_11300.
D-Fructose 6-phosphate <=> D-Fructose 1,6-bisphosphate. Diphosphate + D-Fructose 6-phosphate <=> Orthophosphate + D-Fructose 1,6-bisphosphate (R00764, EC 2.7.1.90). Catalysed by ATP-dependent phosphofructokinase / diphosphate-dependent phosphofructokinase: GXW83_11300.
D-Fructose 1,6-bisphosphate => D-Fructose 6-phosphate. D-Fructose 1,6-bisphosphate + H2O <=> D-Fructose 6-phosphate + Orthophosphate (R00762, EC 3.1.3.11). Catalysed by fructose-1,6-bisphosphatase II: glpX (GXW83_04635).

The pathway described above: Pentose phosphate pathway - Streptacidiphilus sp. PB12-B1b
KEGG pathway stpz00030
Class: Metabolism > Carbohydrate metabolism
